pentose phosphate pathway (non-oxidative branch) in an organism or community that the file does not name
Subsystem of GCA_900447045.1 (dienerlab/2026_strain_course), a genome-scale metabolic model of an organism or community that the file does not name. It holds 3 reactions and 2 genes.

1. D-Ribulose-5-phosphate 3-epimerase, EC 5.1.3.1
   D-Ribulose5-phosphate <-> D-Xylulose5-phosphate  (cytosol)
   Genes: UAWH01000016_1_95
   KEGG R01529; MetaNetX MNXR104083

2. sedoheptulose-7-phosphate:D-glyceraldehyde-3-phosphate glyceronetransferase, EC 2.2.1.2
   Glyceraldehyde3-phosphate + Sedoheptulose7-phosphate <-> D-fructose-6-phosphate + D-Erythrose4-phosphate  (cytosol)
   Genes: UAWH01000014_1_894
   KEGG R08575; MetaNetX MNXR112107

3. Ribulose Phosphate 3 Epimerase, EC 5.1.3.1
   L-ribulose-5-phosphate <-> L-Xylulose 5-phosphate  (cytosol)
   Genes: UAWH01000016_1_95